# Biosynthesis of cofactors - Silurus meridionalis (southern catfish)
KEGG pathway smeo01240
Organism: Silurus meridionalis (southern catfish) (Eukaryotes > Animals > Fishes > Siluriformes)
Derived from the reference map by orthology, which does not show that the pathway is active here.
Class: Pathway map

## Heme biosynthesis, animals and fungi, glycine => heme (module M00868, complete in this genome)
(1) Glycine => 5-Aminolevulinate. Succinyl-CoA + Glycine <=> 5-Aminolevulinate + CoA + CO2 (R00830, EC 2.3.1.37). Catalysed by 5-aminolevulinate synthase: alas2 (124399936), alas1 (124402169).
(2) 5-Aminolevulinate => Porphobilinogen. 2 5-Aminolevulinate <=> Porphobilinogen + 2 H2O (R00036, EC 4.2.1.24). Catalysed by porphobilinogen synthase: alad (124379440).
(3) Porphobilinogen => Hydroxymethylbilane. 4 Porphobilinogen + H2O <=> Hydroxymethylbilane + 4 Ammonia (R00084, EC 2.5.1.61). Catalysed by hydroxymethylbilane synthase: hmbsa (124379159), 124397910.
(4) Hydroxymethylbilane => Uroporphyrinogen III. Hydroxymethylbilane <=> Uroporphyrinogen III + H2O (R03165, EC 4.2.1.75). Catalysed by uroporphyrinogen-III synthase: uros (124389096).
(5) Uroporphyrinogen III => Coproporphyrinogen III. Uroporphyrinogen III <=> Coproporphyrinogen III + 4 CO2 (R03197, EC 4.1.1.37). Catalysed by uroporphyrinogen decarboxylase: urod (124402926).
(6) Coproporphyrinogen III => Protoporphyrinogen IX. Coproporphyrinogen III + Oxygen <=> Protoporphyrinogen IX + 2 CO2 + 2 H2O (R03220, EC 1.3.3.3). Catalysed by coproporphyrinogen III oxidase: cpox (124399523).
(7) Protoporphyrinogen IX => Protoporphyrin. Protoporphyrinogen IX + 3 Oxygen <=> Protoporphyrin + 3 Hydrogen peroxide (R03222, EC 1.3.3.4). Catalysed by protoporphyrinogen/coproporphyrinogen III oxidase: ppox (124375287).
(8) Protoporphyrin => Heme. Protoporphyrin + Fe2+ <=> Heme + 2 H+ (R00310, EC 4.98.1.1). Catalysed by protoporphyrin/coproporphyrin ferrochelatase: fech (124398309).

## Ubiquinone biosynthesis, eukaryotes, 4-hydroxybenzoate + polyprenyl-PP => ubiquinone (module M00128, complete in this genome)
(1) 4-Hydroxybenzoate + all-trans-Polyprenyl diphosphate => 4-Hydroxy-3-polyprenylbenzoate. all-trans-Polyprenyl diphosphate + 4-Hydroxybenzoate <=> 4-Hydroxy-3-polyprenylbenzoate + Diphosphate (R05000, EC 2.5.1.39). Catalysed by 4-hydroxybenzoate polyprenyltransferase: coq2 (124380517).
(2) 4-Hydroxy-3-polyprenylbenzoate => 3,4-Dihydroxy-5-polyprenylbenzoate. 4-Hydroxy-3-polyprenylbenzoate + 2 Reduced [2Fe-2S] ferredoxin + Oxygen + 2 H+ <=> 3,4-Dihydroxy-5-polyprenylbenzoate + 2 Oxidized [2Fe-2S] ferredoxin + H2O (R08770, EC 1.14.15.45). Catalysed by 4-hydroxy-3-polyprenylbenzoate 5-hydroxylase / 2-methoxy-6-polyprenylphenol 4-hydroxylase: coq6 (124390036).
(3) 3,4-Dihydroxy-5-polyprenylbenzoate => 3-Methoxy-4-hydroxy-5-polyprenylbenzoate. 3,4-Dihydroxy-5-polyprenylbenzoate + S-Adenosyl-L-methionine <=> 3-Methoxy-4-hydroxy-5-polyprenylbenzoate + S-Adenosyl-L-homocysteine (R08771, EC 2.1.1.114). Catalysed by polyprenyldihydroxybenzoate methyltransferase / 3-demethylubiquinol 3-O-methyltransferase: coq3 (124403400).
(4) 3-Methoxy-4-hydroxy-5-polyprenylbenzoate => 2-Polyprenyl-6-methoxyphenol. 3-Methoxy-4-hydroxy-5-polyprenylbenzoate <=> 2-Polyprenyl-6-methoxyphenol + CO2 (R08772, EC 4.1.1.130). Catalysed by 4-hydroxy-3-methoxy-5-polyprenylbenzoate decarboxylase: coq4 (124378727).
(5) 2-Polyprenyl-6-methoxyphenol => 2-Methoxy-6-all-trans-polyprenyl-1,4-benzoquinol. 2-Polyprenyl-6-methoxyphenol + 2 Reduced [2Fe-2S] ferredoxin + Oxygen + 2 H+ <=> 2-Methoxy-6-all-trans-polyprenyl-1,4-benzoquinol + 2 Oxidized [2Fe-2S] ferredoxin + H2O (R13426, EC 1.14.15.46). Catalysed by 4-hydroxy-3-polyprenylbenzoate 5-hydroxylase / 2-methoxy-6-polyprenylphenol 4-hydroxylase: coq6.
(6) 2-Methoxy-6-all-trans-polyprenyl-1,4-benzoquinol => 5-Methoxy-2-methyl-3-(all-trans-polyprenyl)benzene-1,4-diol. S-Adenosyl-L-methionine + 2-Methoxy-6-all-trans-polyprenyl-1,4-benzoquinol <=> S-Adenosyl-L-homocysteine + 5-Methoxy-2-methyl-3-(all-trans-polyprenyl)benzene-1,4-diol (R09737, EC 2.1.1.201). Catalysed by 2-methoxy-6-polyprenyl-1,4-benzoquinol methylase: coq5 (124380273).
(7) 5-Methoxy-2-methyl-3-(all-trans-polyprenyl)benzene-1,4-diol => 2-Polyprenyl-3-methyl-6-methoxy-1,4-benzoquinone. Reaction R13456. No gene is listed for this step.
(8) 2-Polyprenyl-3-methyl-6-methoxy-1,4-benzoquinone => 2-Polyprenyl-3-methyl-5-hydroxy-6-methoxy-1,4-benzoquinone. 2-Polyprenyl-3-methyl-6-methoxy-1,4-benzoquinone + NADH + Oxygen <=> 2-Polyprenyl-3-methyl-5-hydroxy-6-methoxy-1,4-benzoquinone + NAD+ + H2O (R13408, EC 1.14.13.253). Catalysed by 3-demethoxyubiquinone 3-hydroxylase (NADH): coq7 (124388357).
(9) 2-Polyprenyl-3-methyl-5-hydroxy-6-methoxy-1,4-benzoquinone => Ubiquinone. 2-Polyprenyl-3-methyl-5-hydroxy-6-methoxy-1,4-benzoquinone + S-Adenosyl-L-methionine <=> Ubiquinone + S-Adenosyl-L-homocysteine (R08781, EC 2.1.1.64). Catalysed by polyprenyldihydroxybenzoate methyltransferase / 3-demethylubiquinol 3-O-methyltransferase: coq3.

## Adenine ribonucleotide biosynthesis, IMP => ADP,ATP (module M00049, complete in this genome)
(1) IMP => N6-(1,2-Dicarboxyethyl)-AMP. GTP + IMP + L-Aspartate <=> GDP + Orthophosphate + N6-(1,2-Dicarboxyethyl)-AMP (R01135, EC 6.3.4.4). Catalysed by adenylosuccinate synthase: adss1 (124390360), adss2l (124398402), adss2 (124403066).
(2) N6-(1,2-Dicarboxyethyl)-AMP => AMP. N6-(1,2-Dicarboxyethyl)-AMP <=> Fumarate + AMP (R01083, EC 4.3.2.2). Catalysed by adenylosuccinate lyase: adsl (124397313).
(3) AMP => ADP. ATP + AMP <=> 2 ADP (R00127, EC 2.7.4.3). Catalysed by adenylate kinase: ak2 (124376447), ak7a (124377129), ak1 (124378966), ak8 (124380583), ak5l (124380682), ak5 (124387722), ak4 (124389935), ak7b (124390128), 124390245; adenylate kinase: ak6 (124380429); adenylate/nucleoside-diphosphate kinase: 124376549, ak9 (124377397). Alternatively: Nucleoside triphosphate + AMP <=> NDP + ADP (R00333, EC 2.7.4.10). Catalysed by nucleoside-triphosphate--adenylate kinase: ak3 (124393088).
(4) ADP => ATP. ATP + NDP <=> ADP + Nucleoside triphosphate (R00331, EC 2.7.4.6). Catalysed by nucleoside-diphosphate kinase: 124375713, nme6 (124377372), nme7 (124382645), nme4 (124396415), nme3 (124396558); adenylate/nucleoside-diphosphate kinase: 124376549, ak9.

## Pyrimidine ribonucleotide biosynthesis, UMP => UDP/UTP,CDP/CTP (module M00052, complete in this genome)
(1) UMP <=> UDP. ATP + UMP <=> ADP + UDP (R00158, EC 2.7.4.14). Catalysed by UMP-CMP kinase: 124388084, 124388086; UMP-CMP kinase 2, mitochondrial: cmpk2 (124390633).
(2) UDP <=> UTP. ATP + UDP <=> ADP + UTP (R00156, EC 2.7.4.6). Catalysed by nucleoside-diphosphate kinase: 124375713, nme6, nme7, nme4, nme3; adenylate/nucleoside-diphosphate kinase: 124376549, ak9.
(3) UTP => CTP. ATP + UTP + Ammonia <=> ADP + Orthophosphate + CTP (R00571, EC 6.3.4.2). Catalysed by CTP synthase: ctps1a (124382131), ctps1b (124385213). Alternatively: ATP + UTP + L-Glutamine + H2O <=> ADP + Orthophosphate + CTP + L-Glutamate (R00573, EC 6.3.4.2). Catalysed by CTP synthase: ctps1a, ctps1b.
(4) CTP <=> CDP. ATP + CDP <=> ADP + CTP (R00570, EC 2.7.4.6). Catalysed by nucleoside-diphosphate kinase: 124375713, nme6, nme7, nme4, nme3; adenylate/nucleoside-diphosphate kinase: 124376549, ak9.

## C1-unit interconversion, eukaryotes (module M00141, complete in this genome)
(1) Tetrahydrofolate => 5,10-Methylenetetrahydrofolate. 5,10-Methylenetetrahydrofolate + Glycine + H2O <=> Tetrahydrofolate + L-Serine (R00945, EC 2.1.2.1). Catalysed by glycine hydroxymethyltransferase: shmt1 (124376054), shmt2 (124388464).
(2) 5,10-Methylenetetrahydrofolate <=> 5,10-Methenyltetrahydrofolate. 5,10-Methylenetetrahydrofolate + NADP+ <=> 5,10-Methenyltetrahydrofolate + NADPH (R01220, EC 1.5.1.5). Catalysed by methylenetetrahydrofolate dehydrogenase (NADP+) / methenyltetrahydrofolate cyclohydrolase / formyltetrahydrofolate synthetase: mthfd1a (124376982), mthfd1b (124390339). Alternatively: 5,10-Methylenetetrahydrofolate + NAD+ <=> 5,10-Methenyltetrahydrofolate + NADH (R01218, EC 1.5.1.15). Catalysed by methylenetetrahydrofolate dehydrogenase(NAD+) / 5,10-methenyltetrahydrofolate cyclohydrolase: mthfd2 (124380562).
(3) 5,10-Methenyltetrahydrofolate <=> 10-Formyltetrahydrofolate. 5,10-Methenyltetrahydrofolate + H2O <=> 10-Formyltetrahydrofolate + H+ (R01655, EC 3.5.4.9). Catalysed by methylenetetrahydrofolate dehydrogenase (NADP+) / methenyltetrahydrofolate cyclohydrolase / formyltetrahydrofolate synthetase: mthfd1a, mthfd1b; methylenetetrahydrofolate dehydrogenase(NAD+) / 5,10-methenyltetrahydrofolate cyclohydrolase: mthfd2.
(4) 10-Formyltetrahydrofolate => Tetrahydrofolate. Tetrahydrofolate + Formate + ATP <=> ADP + Orthophosphate + 10-Formyltetrahydrofolate (R00943, EC 6.3.4.3). Catalysed by methylenetetrahydrofolate dehydrogenase (NADP+) / methenyltetrahydrofolate cyclohydrolase / formyltetrahydrofolate synthetase: mthfd1a, mthfd1b; monofunctional C1-tetrahydrofolate synthase, mitochondrial: mthfd1l (124376981).

## Coenzyme A biosynthesis, pantothenate => CoA (module M00120, complete in this genome)
(1) Pantothenate => D-4'-Phosphopantothenate. ATP + Pantothenate <=> ADP + D-4'-Phosphopantothenate (R03018, EC 2.7.1.33). Catalysed by type II pantothenate kinase: pank1b (124389068), 124390134, pank2 (124402486).
(2) D-4'-Phosphopantothenate => (R)-4'-Phosphopantothenoyl-L-cysteine. ATP + D-4'-Phosphopantothenate + L-Cysteine <=> AMP + Diphosphate + (R)-4'-Phosphopantothenoyl-L-cysteine (R04230, EC 6.3.2.51). Catalysed by phosphopantothenate---cysteine ligase (ATP): ppcs (124402487).
(3) (R)-4'-Phosphopantothenoyl-L-cysteine => Pantetheine 4'-phosphate. (R)-4'-Phosphopantothenoyl-L-cysteine <=> Pantetheine 4'-phosphate + CO2 (R03269, EC 4.1.1.36). Catalysed by phosphopantothenoylcysteine decarboxylase: ppcdc (124395561).
(4) Pantetheine 4'-phosphate => Dephospho-CoA. ATP + Pantetheine 4'-phosphate <=> Diphosphate + Dephospho-CoA (R03035, EC 2.7.7.3). Catalysed by phosphopantetheine adenylyltransferase / dephospho-CoA kinase: coasy (124384071).
(5) Dephospho-CoA => CoA. ATP + Dephospho-CoA <=> ADP + CoA (R00130, EC 2.7.1.24). Catalysed by dephospho-CoA kinase: dcakd (124384094); phosphopantetheine adenylyltransferase / dephospho-CoA kinase: coasy.

## Molybdenum cofactor biosynthesis, GTP => molybdenum cofactor (module M00880, complete in this genome)
(1) GTP => (8S)-3',8-Cyclo-7,8-dihydroguanosine 5'-triphosphate. GTP + S-Adenosyl-L-methionine + Reduced acceptor <=> (8S)-3',8-Cyclo-7,8-dihydroguanosine 5'-triphosphate + 5'-Deoxyadenosine + L-Methionine + Acceptor (R09394, EC 4.1.99.22). Catalysed by GTP 3',8-cyclase / cyclic pyranopterin monophosphate synthase: mocs1 (124389719).
(2) (8S)-3',8-Cyclo-7,8-dihydroguanosine 5'-triphosphate => Precursor Z. (8S)-3',8-Cyclo-7,8-dihydroguanosine 5'-triphosphate + H2O <=> Precursor Z + Diphosphate (R11372, EC 4.6.1.17). Catalysed by GTP 3',8-cyclase / cyclic pyranopterin monophosphate synthase: mocs1.
(3) Precursor Z => Molybdopterin. Precursor Z + 2 Thiocarboxy-[sulfur-carrier protein] <=> Molybdopterin + 2 Sulfur-carrier protein (R09395, EC 2.8.1.12). Catalysed by molybdopterin synthase catalytic subunit: 124393430.
(4) Molybdopterin => Adenylated molybdopterin. ATP + Molybdopterin <=> Diphosphate + Adenylated molybdopterin (R09726, EC 2.7.7.75). Catalysed by gephyrin: gphnb (124376763), 124390162.
(5) Adenylated molybdopterin => Molybdoenzyme molybdenum cofactor. Adenylated molybdopterin + Molybdate <=> Molybdoenzyme molybdenum cofactor + AMP + H2O (R09735, EC 2.10.1.1). Catalysed by gephyrin: gphnb, 124390162.

## Lipoic acid biosynthesis, animals and bacteria, octanoyl-ACP => dihydrolipoyl-H => dihydrolipoyl-E2 (module M00883, complete in this genome)
(1) Octanoyl-[acp] => [Glycine cleavage system H]-N6-octanoyl-L-lysine. Octanoyl-[acp] + Glycine cleavage system H <=> [Glycine cleavage system H]-N6-octanoyl-L-lysine + Acyl-carrier protein (R12428, EC 2.3.1.181). Catalysed by lipoyl(octanoyl) transferase 2: lipt2 (124394689).
(2) [Glycine cleavage system H]-N6-octanoyl-L-lysine => Dihydrolipoylprotein. [Glycine cleavage system H]-N6-octanoyl-L-lysine + [Fe-S] cluster scaffold protein carrying a [4Fe-4S]2+ cluster + 2 S-Adenosyl-L-methionine + 2 Reduced [2Fe-2S] ferredoxin + 8 H+ <=> Dihydrolipoylprotein + [Fe-S] cluster scaffold protein + 2 Hydrogen sulfide + 4 Fe2+ + 2 L-Methionine + 2 5'-Deoxyadenosine + 2 Oxidized [2Fe-2S] ferredoxin (R12424, EC 2.8.1.8). Catalysed by lipoyl synthase: lias (124381336).
(3) Dihydrolipoylprotein => Enzyme N6-(dihydrolipoyl)lysine. Dihydrolipoylprotein + Lipoyl-carrier protein E2 <=> Glycine cleavage system H + Enzyme N6-(dihydrolipoyl)lysine (R12432, EC 2.3.1.204). Catalysed by lipoyltransferase 1: lipt1 (124377805).

## Glutathione biosynthesis, glutamate => glutathione (module M00118, complete in this genome)
(1) L-Glutamate => gamma-L-Glutamyl-L-cysteine. ATP + L-Glutamate + L-Cysteine <=> ADP + Orthophosphate + gamma-L-Glutamyl-L-cysteine (R00894, EC 6.3.2.2). Catalysed by glutamate---cysteine ligase catalytic subunit: gclc (124399856); glutamate---cysteine ligase regulatory subunit: gclm (124399883).
(2) gamma-L-Glutamyl-L-cysteine => Glutathione. ATP + gamma-L-Glutamyl-L-cysteine + Glycine <=> ADP + Orthophosphate + Glutathione (R00497, EC 6.3.2.3). Catalysed by glutathione synthase: gss (124399166).

## NAD biosynthesis, tryptophan => quinolinate => NAD (module M00912, partly present)
(1) L-Tryptophan => L-Formylkynurenine. L-Tryptophan + Oxygen <=> L-Formylkynurenine (R00678, EC 1.13.11.11, 1.13.11.52). Catalysed by tryptophan 2,3-dioxygenase: tdo2b (124391238); indoleamine 2,3-dioxygenase: ido1 (124399808).
(2) L-Formylkynurenine => L-Kynurenine. L-Formylkynurenine + H2O <=> Formate + L-Kynurenine (R01959, EC 3.5.1.9). Catalysed by arylformamidase: afmid (124391248).
(3) L-Kynurenine => 3-Hydroxy-L-kynurenine. L-Kynurenine + Oxygen + NADPH + H+ <=> 3-Hydroxy-L-kynurenine + NADP+ + H2O (R01960, EC 1.14.13.9). Catalysed by kynurenine 3-monooxygenase: 124378013.
(4) 3-Hydroxy-L-kynurenine => 3-Hydroxyanthranilate. 3-Hydroxy-L-kynurenine + H2O <=> 3-Hydroxyanthranilate + L-Alanine (R02668, EC 3.7.1.3). Catalysed by kynureninase: kynu (124387582).
(5) 3-Hydroxyanthranilate => 2-Amino-3-carboxymuconate semialdehyde. 3-Hydroxyanthranilate + Oxygen <=> 2-Amino-3-carboxymuconate semialdehyde (R02665, EC 1.13.11.6). Catalysed by 3-hydroxyanthranilate 3,4-dioxygenase: haao (124395005).
(6) 2-Amino-3-carboxymuconate semialdehyde => Quinolinate. Quinolinate + H2O <=> 2-Amino-3-carboxymuconate semialdehyde (R04293). Non-enzymatic.
(7) Quinolinate => Nicotinate D-ribonucleotide. Reaction R03348. No gene is listed for this step.
(8) Nicotinate D-ribonucleotide => Deamino-NAD+. ATP + Nicotinate D-ribonucleotide <=> Diphosphate + Deamino-NAD+ (R03005, EC 2.7.7.1, 2.7.7.18). Catalysed by nicotinamide mononucleotide adenylyltransferase: nmnat2 (124386758).
(9) Deamino-NAD+ => NAD+. ATP + Deamino-NAD+ + L-Glutamine + H2O <=> AMP + Diphosphate + NAD+ + L-Glutamate (R00257, EC 6.3.5.1). Catalysed by NAD+ synthase (glutamine-hydrolysing): nadsyn1 (124391052).

## Ascorbate biosynthesis, animals, glucose-1P => ascorbate (module M00129, partly present)
(1) D-Glucose 1-phosphate => UDP-glucose. UTP + D-Glucose 1-phosphate <=> Diphosphate + UDP-glucose (R00289, EC 2.7.7.9). Catalysed by UTP--glucose-1-phosphate uridylyltransferase: ugp2a (124377860), ugp2b (124389904).
(2) UDP-glucose => UDP-glucuronate. UDP-glucose + H2O + 2 NAD+ <=> UDP-glucuronate + 2 NADH + 2 H+ (R00286, EC 1.1.1.22). Catalysed by UDPglucose 6-dehydrogenase: ugdh (124381335).
(3) UDP-glucuronate => beta-D-Glucuronoside. UDP-glucuronate + ROH <=> UDP + beta-D-Glucuronoside (R01383, EC 2.4.1.17). Catalysed by glucuronosyltransferase: 124377947, 124377948, 124379301, 124379542, 124379740, 124383304, ugt5g1 (124387863), 124392097, 124392098, ugt5f1 (124396104), ugt5e1 (124400265).
(4) beta-D-Glucuronoside => D-Glucuronate. H2O + beta-D-Glucuronoside <=> D-Glucuronate + Alcohol (R01478, EC 3.2.1.31). Catalysed by beta-glucuronidase: gusb (124378899).
(5) D-Glucuronate => L-Gulonate. L-Gulonate + NADP+ <=> D-Glucuronate + NADPH + H+ (R01481, EC 1.1.1.2). Catalysed by alcohol dehydrogenase (NADP+): akr1a1b (124393328).
(6) L-Gulonate => L-Gulono-1,4-lactone. L-Gulono-1,4-lactone + H2O <=> L-Gulonate (R02933, EC 3.1.1.17). Catalysed by gluconolactonase: rgn (124402986).
(7) L-Gulono-1,4-lactone => Ascorbate. Reaction R03184 then R00647 or R10053. No gene is listed for this step.

## De novo pyrimidine biosynthesis, glutamine (+ PRPP) => UMP (module M00051, partly present)
(1) L-Glutamine => Carbamoyl phosphate. 2 ATP + L-Glutamine + HCO3- + H2O <=> 2 ADP + Orthophosphate + L-Glutamate + Carbamoyl phosphate (R00575, EC 6.3.5.5). Catalysed by carbamoyl-phosphate synthase / aspartate carbamoyltransferase / dihydroorotase: cad (124400907).
(2) Carbamoyl phosphate => N-Carbamoyl-L-aspartate. Carbamoyl phosphate + L-Aspartate <=> Orthophosphate + N-Carbamoyl-L-aspartate (R01397, EC 2.1.3.2). Catalysed by carbamoyl-phosphate synthase / aspartate carbamoyltransferase / dihydroorotase: cad.
(3) N-Carbamoyl-L-aspartate => (S)-Dihydroorotate. (S)-Dihydroorotate + H2O <=> N-Carbamoyl-L-aspartate (R01993, EC 3.5.2.3). Catalysed by carbamoyl-phosphate synthase / aspartate carbamoyltransferase / dihydroorotase: cad.
(4) (S)-Dihydroorotate => Orotate. (S)-Dihydroorotate + Quinone <=> Orotate + Hydroquinone (R01868, EC 1.3.5.2). Catalysed by dihydroorotate dehydrogenase: dhodh (124391648).
(5) Orotate + 5-Phospho-alpha-D-ribose 1-diphosphate => Orotidine 5'-phosphate. Orotidine 5'-phosphate + Diphosphate <=> Orotate + 5-Phospho-alpha-D-ribose 1-diphosphate (R01870, EC 2.4.2.10). Catalysed by uridine monophosphate synthetase: umps (124382564).
(6) Orotidine 5'-phosphate => UMP. Orotidine 5'-phosphate <=> UMP + CO2 (R00965, EC 4.1.1.23). Catalysed by uridine monophosphate synthetase: umps.

## Heme biosynthesis, bacteria, glutamyl-tRNA => coproporphyrin III => heme (module M00926, partly present)
(1) L-Glutamyl-tRNA(Glu) => (S)-4-Amino-5-oxopentanoate. Reaction R04109. No gene is listed for this step.
(2) (S)-4-Amino-5-oxopentanoate => 5-Aminolevulinate. Reaction R02272. No gene is listed for this step.
(3) 5-Aminolevulinate => Porphobilinogen. Reaction R00036 (alad), as in step 2 of module M00868.
(4) Porphobilinogen => Hydroxymethylbilane. Reaction R00084 (hmbsa, 124397910), as in step 3 of module M00868.
(5) Hydroxymethylbilane => Uroporphyrinogen III. Reaction R03165 (uros), as in step 4 of module M00868.
(6) Uroporphyrinogen III => Coproporphyrinogen III. Reaction R03197 (urod), as in step 5 of module M00868.
(7) Coproporphyrinogen III => Coproporphyrin III. Coproporphyrinogen III + 3 Oxygen <=> Coproporphyrin III + 3 Hydrogen peroxide (R04178, EC 1.3.3.15). Catalysed by protoporphyrinogen/coproporphyrinogen III oxidase: ppox.
(8) Coproporphyrin III => Fe-coproporphyrin III. Fe-coproporphyrin III + 2 H+ <=> Coproporphyrin III + Fe2+ (R11329, EC 4.99.1.9). Catalysed by protoporphyrin/coproporphyrin ferrochelatase: fech.
(9) Fe-coproporphyrin III => Heme. Reaction R11522. No gene is listed for this step.

## NAD biosynthesis, aspartate => quinolinate => NAD (module M00115, partly present)
(1) L-Aspartate => Iminoaspartate. L-Aspartate + NAD+ <=> Iminoaspartate + NADH + H+ (R07410, EC 1.4.1.21). Catalysed by aspartate dehydrogenase: aspdh (124396911). Alternatively: L-Aspartate + NADP+ <=> Iminoaspartate + NADPH + H+ (R07407, EC 1.4.1.21). Catalysed by aspartate dehydrogenase: aspdh.
(2) Iminoaspartate => Quinolinate. Reaction R04292. No gene is listed for this step.
(3) Quinolinate => Nicotinate D-ribonucleotide. Reaction R03348. No gene is listed for this step.
(4) Nicotinate D-ribonucleotide => Deamino-NAD+. Reaction R03005 (nmnat2), as in step 8 of module M00912.
(5) Deamino-NAD+ => NAD+. Reaction R00257 (nadsyn1), as in step 9 of module M00912.

## Lipoic acid biosynthesis, plants and bacteria, octanoyl-ACP => dihydrolipoyl-E2/H (module M00881, partly present)
(1) Octanoyl-[acp] => [Lipoyl-carrier protein E2]-N6-octanoyl-L-lysine. Octanoyl-[acp] + Lipoyl-carrier protein E2 <=> [Lipoyl-carrier protein E2]-N6-octanoyl-L-lysine + Acyl-carrier protein (R12427, EC 2.3.1.181). Catalysed by lipoyltransferase 1: lipt1.
(2) [Lipoyl-carrier protein E2]-N6-octanoyl-L-lysine => Enzyme N6-(dihydrolipoyl)lysine. [Lipoyl-carrier protein E2]-N6-octanoyl-L-lysine + [Fe-S] cluster scaffold protein carrying a [4Fe-4S]2+ cluster + 2 S-Adenosyl-L-methionine + 2 Reduced [2Fe-2S] ferredoxin + 8 H+ <=> Enzyme N6-(dihydrolipoyl)lysine + [Fe-S] cluster scaffold protein + 2 Hydrogen sulfide + 4 Fe2+ + 2 L-Methionine + 2 5'-Deoxyadenosine + 2 Oxidized [2Fe-2S] ferredoxin (R12423, EC 2.8.1.8). Catalysed by lipoyl synthase: lias.
(3) From the substrate of step 1: Octanoyl-[acp] => [Glycine cleavage system H]-N6-octanoyl-L-lysine. Reaction R12428 (lipt2), as in step 1 of module M00883.
(4) [Glycine cleavage system H]-N6-octanoyl-L-lysine => Dihydrolipoylprotein. Reaction R12424 (lias), as in step 2 of module M00883.

## Further reactions
  L-Glutamate => L-Glutamyl-tRNA(Glu). tRNA(Glu) + L-Glutamate + ATP <=> L-Glutamyl-tRNA(Glu) + Diphosphate + AMP (R05578, EC 6.1.1.17). Catalysed by glutamyl-tRNA synthetase: ears2 (124377935); bifunctional glutamyl/prolyl-tRNA synthetase: eprs1 (124390153).
  Malonyl-[acp] methyl ester => 3-Ketoglutaryl-[acp] methyl ester. Malonyl-[acp] methyl ester + Malonyl-[acyl-carrier protein] <=> 3-Ketoglutaryl-[acp] methyl ester + CO2 + Acyl-carrier protein (R10115, EC 2.3.1.179). Catalysed by 3-oxoacyl-[acyl-carrier-protein] synthase II: oxsm (124376073).
  Glutaryl-[acp] methyl ester => 3-Ketopimeloyl-[acp] methyl ester. Glutaryl-[acp] methyl ester + Malonyl-[acyl-carrier protein] <=> 3-Ketopimeloyl-[acp] methyl ester + CO2 + Acyl-carrier protein (R10119, EC 2.3.1.179). Catalysed by 3-oxoacyl-[acyl-carrier-protein] synthase II: oxsm.
  Riboflavin => FMN. ATP + Riboflavin <=> ADP + FMN (R00549, EC 2.7.1.26). Catalysed by riboflavin kinase: rfk (124399999).
  FMN => FAD. ATP + FMN <=> Diphosphate + FAD (R00161, EC 2.7.7.2). Catalysed by FAD synthetase: flad1 (124384222).
  5-Methoxy-2-methyl-3-(all-trans-polyprenyl)benzene-1,4-diol => 3-Demethylubiquinol. 5-Methoxy-2-methyl-3-(all-trans-polyprenyl)benzene-1,4-diol + Reduced acceptor + Oxygen <=> 3-Demethylubiquinol + Acceptor + H2O (R12067, EC 1.14.99.60). Catalysed by 3-demethoxyubiquinol 3-hydroxylase: coq7.
  Cob(II)yrinate a,c diamide => Adenosyl cobyrinate a,c diamide. 2 ATP + 2 Cob(II)yrinate a,c diamide + [Reduced NADPH---hemoprotein reductase] <=> 2 Triphosphate + 2 Adenosyl cobyrinate a,c diamide + [Oxidized NADPH---hemoprotein reductase] (R12184, EC 2.5.1.17). Catalysed by cob(I)alamin adenosyltransferase: mmab (124380971).
  D-Fructose 6-phosphate => D-Mannose 6-phosphate. D-Mannose 6-phosphate <=> D-Fructose 6-phosphate (R00772, EC 5.3.1.8). Catalysed by mannose-6-phosphate isomerase: mpi (124392949).
  D-Mannose 6-phosphate <=> D-Mannose 1-phosphate (R01818, EC 5.4.2.8). Catalysed by phosphomannomutase: pmm2 (124377813), pmm1 (124382153).
  D-Mannose 1-phosphate => GDP-mannose. GTP + D-Mannose 1-phosphate <=> Diphosphate + GDP-mannose (R00885, EC 2.7.7.13). Catalysed by mannose-1-phosphate guanylyltransferase: gmppaa (124382986), gmppab (124384494), gmppb (124402566).
  Dihydropteroate => Dihydrofolate. ATP + Dihydropteroate + L-Glutamate <=> ADP + Orthophosphate + Dihydrofolate (R02237, EC 6.3.2.17). Catalysed by folylpolyglutamate synthase: fpgs (124398351).
  Dihydrofolate <=> Tetrahydrofolate. Tetrahydrofolate + NAD+ <=> Dihydrofolate + NADH + H+ (R00936, EC 1.5.1.3). Catalysed by dihydrofolate reductase: dhfr (124380630), zgc:153031 (124395594).
  Dihydrofolate <=> Tetrahydrofolate. Tetrahydrofolate + NADP+ <=> Dihydrofolate + NADPH + H+ (R00939, EC 1.5.1.3). Catalysed by dihydrofolate reductase: dhfr, zgc:153031.
  2-Oxo-3-hydroxy-4-phosphobutanoate <=> O-Phospho-4-hydroxy-L-threonine. O-Phospho-4-hydroxy-L-threonine + 2-Oxoglutarate <=> 2-Oxo-3-hydroxy-4-phosphobutanoate + L-Glutamate (R05085, EC 2.6.1.52). Catalysed by phosphoserine aminotransferase: 124380336, psat1 (124380778).
  Pyridoxine phosphate => Pyridoxal phosphate. Pyridoxine phosphate + Oxygen <=> Hydrogen peroxide + Pyridoxal phosphate (R00278, EC 1.4.3.5). Catalysed by pyridoxamine 5'-phosphate oxidase: pnpo (124389211).
  Thiamin monophosphate => Thiamine. Thiamin monophosphate + H2O <=> Thiamine + Orthophosphate (R02135, EC 3.1.3.1). Catalysed by alkaline phosphatase: alpi.1 (124391687), alpi.2 (124391688), alp3 (124394713), alpl (124402270).
  Thiamine => Thiamin diphosphate. ATP + Thiamine <=> AMP + Thiamin diphosphate (R00619, EC 2.7.6.2). Catalysed by thiamine pyrophosphokinase: tpk1 (124375402).
  L-Valine <=> 3-Methyl-2-oxobutanoic acid. L-Valine + 2-Oxoglutarate <=> 3-Methyl-2-oxobutanoic acid + L-Glutamate (R01214, EC 2.6.1.42). Catalysed by branched-chain amino acid aminotransferase: bcat2 (124396732), bcat1 (124401022).
  3-Aminopropanal => beta-Alanine. 3-Aminopropanal + NAD+ + H2O <=> beta-Alanine + NADH + H+ (R00904, EC 1.2.1.3). Catalysed by aldehyde dehydrogenase (NAD+): aldh16a1 (124376849), 124380404, aldh3a1 (124394638), aldh3a2a (124394640), aldh3a2b (124398384).
  7,8-Dihydroneopterin 3'-triphosphate => 7,8-Dihydroneopterin. 7,8-Dihydroneopterin 3'-triphosphate + 3 H2O <=> 7,8-Dihydroneopterin + 3 Orthophosphate (R04620, EC 3.1.3.1). Catalysed by alkaline phosphatase: alpi.1, alpi.2, alp3, alpl.
  Phylloquinol => Vitamin K1 epoxide. Gla protein + Vitamin K1 epoxide + H2O <=> Gla protein precursor + Phylloquinol + CO2 + Oxygen (R05144, EC 4.1.1.90). Catalysed by vitamin K-dependent gamma-carboxylase: ggcx (124393922).
  Vitamin K1 epoxide => Phylloquinone. Phylloquinone + Oxidized dithiothreitol + H2O <=> Vitamin K1 epoxide + Dithiothreitol (R03511, EC 1.17.4.4). Catalysed by vitamin-K-epoxide reductase (warfarin-sensitive): vkorc1l1 (124378900), vkorc1 (124389036).
  Phylloquinone => Phylloquinol. Phylloquinone + NADH + H+ <=> Phylloquinol + NAD+ (R03816, EC 1.6.5.2). Catalysed by NAD(P)H dehydrogenase (quinone): nqo1 (124391003).
  Heme => Heme O. Heme + H2O + trans,trans-Farnesyl diphosphate <=> Heme O + Diphosphate (R07411, EC 2.5.1.141). Catalysed by heme o synthase: cox10 (124389318).
  Heme O => Heme A. Heme O + H2O + 2 Acceptor <=> Heme A + 2 Reduced acceptor (R07412, EC 1.17.99.9). Catalysed by heme a synthase: cox15 (124381154).
  GTP => 7,8-Dihydroneopterin 3'-triphosphate. GTP + H2O <=> 7,8-Dihydroneopterin 3'-triphosphate + Formate (R00424, EC 3.5.4.16). Catalysed by GTP cyclohydrolase IA: gch2 (124388660), gch1 (124390079).
  7,8-Dihydroneopterin 3'-triphosphate => 6-Pyruvoyltetrahydropterin. 7,8-Dihydroneopterin 3'-triphosphate <=> 6-Pyruvoyltetrahydropterin + Triphosphate (R04286, EC 4.2.3.12). Catalysed by 6-pyruvoyltetrahydropterin/6-carboxytetrahydropterin synthase: pts (124388358).
  6-Pyruvoyltetrahydropterin => Tetrahydrobiopterin. Tetrahydrobiopterin + 2 NADP+ <=> 6-Pyruvoyltetrahydropterin + 2 NADPH + 2 H+ (R08208, EC 1.1.1.153). Catalysed by sepiapterin reductase: spra (124378765).
  Menaquinol => 2,3-Epoxymenaquinone. 2,3-Epoxymenaquinone + Gla protein + H2O <=> Menaquinol + Gla protein precursor + CO2 + Oxygen (R09991, EC 4.1.1.90). Catalysed by vitamin K-dependent gamma-carboxylase: ggcx.
  2,3-Epoxymenaquinone => Menaquinone. 2,3-Epoxymenaquinone + Dithiothreitol <=> Menaquinone + Oxidized dithiothreitol + H2O (R09992, EC 1.17.4.4). Catalysed by vitamin-K-epoxide reductase (warfarin-sensitive): vkorc1l1, vkorc1.
  Menaquinone => Menaquinol. Menaquinone + H+ + NADH <=> Menaquinol + NAD+ (R02964, EC 1.6.5.2). Catalysed by NAD(P)H dehydrogenase (quinone): nqo1.
  NAD+ => NADP+. ATP + NAD+ <=> ADP + NADP+ (R00104, EC 2.7.1.23). Catalysed by NAD+ kinase: nadkb (124386937), nadk2 (124397632), nadka (124400252).
  Dihydrofolate <=> Folate. Dihydrofolate + NAD+ <=> Folate + NADH + H+ (R02235, EC 1.5.1.3). Catalysed by dihydrofolate reductase: dhfr, zgc:153031.
  Folate => Tetrahydrofolate. Tetrahydrofolate + 2 NAD+ <=> Folate + 2 NADH + 2 H+ (R00937, EC 1.5.1.3). Catalysed by dihydrofolate reductase: dhfr, zgc:153031.
  Tetrahydrofolate <=> THF-L-glutamate. ATP + Tetrahydrofolate + L-Glutamate <=> ADP + Orthophosphate + THF-L-glutamate (R00942, EC 6.3.2.17). Catalysed by folylpolyglutamate synthase: fpgs.
  Folate => Tetrahydrofolate. Tetrahydrofolate + 2 NADP+ <=> Folate + 2 NADPH + 2 H+ (R00940, EC 1.5.1.3). Catalysed by dihydrofolate reductase: dhfr, zgc:153031.
  Dihydrofolate <=> Folate. Dihydrofolate + NADP+ <=> Folate + NADPH + H+ (R02236, EC 1.5.1.3). Catalysed by dihydrofolate reductase: dhfr, zgc:153031.
  Enzyme N6-(dihydrolipoyl)lysine <=> Enzyme N6-(lipoyl)lysine. Enzyme N6-(dihydrolipoyl)lysine + NAD+ <=> Enzyme N6-(lipoyl)lysine + NADH + H+ (R07618, EC 1.8.1.4). Catalysed by dihydrolipoyl dehydrogenase: dldh (124392208).
  beta-Carotene => Retinal. beta-Carotene + Oxygen <=> 2 Retinal (R00032, EC 1.13.11.63). Catalysed by beta-carotene 15,15'-dioxygenase: bco1l (124391287), bco1 (124391288).
  Pyridoxal <=> Pyridoxal phosphate. Pyridoxal phosphate + H2O <=> Pyridoxal + Orthophosphate (R00173, EC 3.1.3.74). Catalysed by pyridoxal phosphatase: 124393180; pyridoxal phosphate phosphatase PHOSPHO2: phospho2 (124387807).
  Pyridoxal <=> Pyridoxal phosphate. ATP + Pyridoxal <=> ADP + Pyridoxal phosphate (R00174, EC 2.7.1.35). Catalysed by pyridoxine kinase: pdxkb (124378162), pdxka (124383251).
  L-Methionine => S-Adenosyl-L-methionine. Orthophosphate + Diphosphate + S-Adenosyl-L-methionine <=> ATP + L-Methionine + H2O (R00177, EC 2.5.1.6). Catalysed by S-adenosylmethionine synthetase: mat2ab (124381022), mat2al (124393107), mat2aa (124393902), mat1a (124398300), mat2b (124398328).
  Nicotinate => Nicotinate D-ribonucleotide. Nicotinate D-ribonucleotide + Diphosphate + ADP + Orthophosphate <=> Nicotinate + 5-Phospho-alpha-D-ribose 1-diphosphate + ATP + H2O + H+ (R01724, EC 6.3.4.21). Catalysed by nicotinate phosphoribosyltransferase: naprt (124401275).
  Cob(I)alamin => Cobamide coenzyme. ATP + Cob(I)alamin <=> Triphosphate + Cobamide coenzyme (R01492, EC 2.5.1.17). Catalysed by cob(I)alamin adenosyltransferase: mmab.
  Pyridoxine <=> Pyridoxine phosphate. ATP + Pyridoxine <=> ADP + Pyridoxine phosphate (R01909, EC 2.7.1.35). Catalysed by pyridoxine kinase: pdxkb, pdxka.
  Pyridoxine <=> Pyridoxine phosphate. Pyridoxine + Orthophosphate <=> Pyridoxine phosphate + H2O (R01911, EC 3.1.3.74). Catalysed by pyridoxal phosphatase: 124393180; pyridoxal phosphate phosphatase PHOSPHO2: phospho2.
  Retinol <=> Retinal. Retinol + NAD+ <=> Retinal + NADH + H+ (R02124, EC 1.1.1.105). Catalysed by all-trans-retinol dehydrogenase (NAD+): sdr16c5b (124386956), sdr16c5a (124403327).
  3-(4-Hydroxyphenyl)pyruvate => Homogentisate. 3-(4-Hydroxyphenyl)pyruvate + Oxygen <=> Homogentisate + CO2 (R02521, EC 1.13.11.27). Catalysed by 4-hydroxyphenylpyruvate dioxygenase: hpda (124378816), hpdb (124399853).
  L-Cysteine => [Enzyme]-S-sulfanylcysteine. [Enzyme]-cysteine + L-Cysteine <=> [Enzyme]-S-sulfanylcysteine + L-Alanine (R07460, EC 2.8.1.7). Catalysed by cysteine desulfurase: nfs1 (124402524).
  Retinol <=> Retinal. Retinol + NADP+ <=> Retinal + NADPH + H+ (R08379, EC 1.1.1.300). Catalysed by retinol dehydrogenase 12: crdh (124375956), crdhl (124383808), rdh12l (124385282), rdh12 (124401497); retinol dehydrogenase 13: 124384947.
  7,8-Dihydrobiopterin => Tetrahydrobiopterin. Tetrahydrobiopterin + NADP+ <=> 7,8-Dihydrobiopterin + NADPH + H+ (R11765, EC 1.5.1.3). Catalysed by dihydrofolate reductase: dhfr, zgc:153031.
  THF-polyglutamate <=> THF-polyglutamate. ATP + THF-polyglutamate(n) + L-Glutamate <=> ADP + Orthophosphate + THF-polyglutamate(n+1) (R04241, EC 6.3.2.17). Catalysed by folylpolyglutamate synthase: fpgs.
  THF-polyglutamate => Tetrahydrofolate. THF-polyglutamate + (n-1) H2O <=> Tetrahydrofolate + (n-1) L-Glutamate (R04242, EC 3.4.19.9). Catalysed by gamma-glutamyl hydrolase: ggh (124387339), gghl (124400153), zgc:171566 (124401930).

## Modules complete in this genome
  Ubiquinone biosynthesis, eukaryotes, 4-hydroxybenzoate + polyprenyl-PP => ubiquinone (M00128)
  Adenine ribonucleotide biosynthesis, IMP => ADP,ATP (M00049)
  Pyrimidine ribonucleotide biosynthesis, UMP => UDP/UTP,CDP/CTP (M00052)
  C1-unit interconversion, eukaryotes (M00141)
  Glutathione biosynthesis, glutamate => glutathione (M00118)
  Coenzyme A biosynthesis, pantothenate => CoA (M00120)
  Heme biosynthesis, animals and fungi, glycine => heme (M00868)
  Tetrahydrobiopterin biosynthesis, GTP => BH4 (M00842)
  Lipoic acid biosynthesis, eukaryotes, octanoyl-ACP => dihydrolipoyl-H (M00882)
  Lipoic acid biosynthesis, animals and bacteria, octanoyl-ACP => dihydrolipoyl-H => dihydrolipoyl-E2 (M00883)
  Molybdenum cofactor biosynthesis, GTP => molybdenum cofactor (M00880)
